Arginine biosynthesis - Psychromonas sp. GE-S-Ul-11
KEGG pathway psys00220
Organism: Psychromonas sp. GE-S-Ul-11 (Prokaryotes > Bacteria > other Gammaproteobacteria > Psychromonas)
The steps and any description are KEGG's general ones. This genome's genes are matched to them by orthology.
Only part of this genome's gene assignments is listed here.
Class: Metabolism > Amino acid metabolism

Reactions:
  L-Glutamine => Carbamoyl phosphate. 2 ATP + L-Glutamine + HCO3- + H2O <=> 2 ADP + Orthophosphate + L-Glutamate + Carbamoyl phosphate (R00575, EC 6.3.5.5). Catalysed by carbamoyl-phosphate synthase large subunit: carB (ACJ3XG_14245); carbamoyl-phosphate synthase small subunit: carA (ACJ3XG_14240).
  L-Glutamine => Ammonia. L-Glutamine + H2O <=> L-Glutamate + Ammonia (R00256, EC 6.3.5.5). Catalysed by carbamoyl-phosphate synthase large subunit: carB; carbamoyl-phosphate synthase small subunit: carA.
  Urea => Ammonia + HCO3-. Urea + 2 H2O <=> HCO3- + 2 Ammonia (R13420, EC 3.5.1.5). Catalysed by urease subunit alpha: ureC (ACJ3XG_09605); urease subunit gamma: ureA (ACJ3XG_09595).
